One subsystem of Leptolyngbya_sp.O-77 (paromita98/RECONSTRUCTION-OF-GENOME-SCALE-METABOLIC-MODEL), a genome-scale metabolic model of an organism or community that the file does not name: 6 reactions and 2 genes.

1. N6-(L-1,3-Dicarboxypropyl)-L-lysine:NADP+ oxidoreductase (L-lysine-forming), EC 1.5.1.8
   H2O + NADP + Saccharopine <-> H+ + 2-Oxoglutarate + NADPH + L-Lysine  (cytosol)
   Genes: NZ_AP017367_1_4378289_4379476
   KEGG R00716; MetaNetX MNXR104238

2. L-2-Aminoadipate:2-oxoglutarate aminotransferase, EC 2.6.1.39
   2-Oxoglutarate + L-2-Aminoadipate <-> L-Glutamate + 2-Oxoadipate  (cytosol)
   Genes: NZ_AP017367_1_1030389_1029223
   KEGG R01939; MetaNetX MNXR95160

3. N6-(L-1,3-Dicarboxypropyl)-L-lysine:NAD+ oxidoreductase, EC 1.5.1.9
   H2O + NAD + Saccharopine <-> H+ + L-Glutamate + NADH + 2-Aminoadipate 6-semialdehyde  (cytosol)
   Genes: NZ_AP017367_1_4378289_4379476
   KEGG R02313; MetaNetX MNXR105347

4. L-2-Aminoadipate-6-semialdehyde:NAD+ 6-oxidoreductase, EC 1.2.1.31
   H2O + NAD + 2-Aminoadipate 6-semialdehyde <-> 2 H+ + NADH + L-2-Aminoadipate  (cytosol)
   KEGG R03102; MetaNetX MNXR95158

5. L-2-Aminoadipate-6-semialdehyde:NADP+ 6-oxidoreductase, EC 1.2.1.31
   H2O + NADP + 2-Aminoadipate 6-semialdehyde <-> 2 H+ + NADPH + L-2-Aminoadipate  (cytosol)
   KEGG R03103; MetaNetX MNXR107948

6. L-2-Aminoadipate-6-semialdehyde:NAD(P)+ 6-oxidoreductase, EC 1.2.1.31
   PPi + alpha-Aminoadipoyl-C6-AMP -> ATP + L-2-Aminoadipate  (cytosol)
   KEGG R03098; MetaNetX MNXR107947

Genes: NZ_AP017367_1_4378289_4379476, NZ_AP017367_1_1030389_1029223

Subsystem: L-lysine degradation XI (mammalian)